One subsystem of salmonella_fbc (opencobra/cobrapy), a genome-scale metabolic model of Salmonella enterica subsp. enterica serovar Typhimurium str. LT2: 10 reactions and 12 genes.

reaction | equation | compartment | EC | gene rule | PMID
alanine racemase | L-Alanine ⇌ D-Alanine | cytoplasm | 5.1.1.1 | alr or dadX | -
D Amino acid dehydrogenase | Flavin-adenine-dinucleotide-oxidized + H2O + D-Alanine → Flavin-adenine-dinucleotide-reduced + Ammonium + Pyruvate | cytoplasm | 1.4.99.1 | dadA | -
L alanine transaminase | 2-Oxoglutarate + L-Alanine ⇌ Pyruvate + L-Glutamate | cytoplasm | 2.6.1.2 | - | -
aspartate transaminase | L-Aspartate + 2-Oxoglutarate ⇌ Oxaloacetate + L-Glutamate | cytoplasm | 2.6.1.1 | aspC | -
L asparaginase | H2O + L-Asparagine → Ammonium + L-Aspartate | periplasm | 3.5.1.1, 3.5.1.38, 3.5.5.4 | ansB | -
Valine pyruvate aminotransferase | L-Alanine + 3-Methyl-2-oxobutanoate → L-Valine + Pyruvate | cytoplasm | - | avtA | -
L asparaginase | L-Asparagine + H2O → Ammonium + L-Aspartate | cytoplasm | 3.5.1.1, 3.5.1.38, 3.5.5.4 | ansA or ybiK or STM3598 | -
asparagine synthase glutamine hydrolysing | ATP + L-Aspartate + L-Glutamine + H2O → H + L-Glutamate + L-Asparagine + Diphosphate + AMP | cytoplasm | 6.3.5.4 | asnB | -
asparagine synthetase | Ammonium + ATP + L-Aspartate → H + L-Asparagine + Diphosphate + AMP | cytoplasm | 6.3.1.1, 6.3.5.4 | asnA | -
L aspartase | L-Aspartate → Ammonium + Fumarate | cytoplasm | 4.3.1.1 | aspA | -

Genes: alr, dadX, ansA, ybiK, STM3598, ansB, asnB, asnA, aspA, aspC, dadA, avtA

Subsystem: Alanine and Aspartate Metabolism